One subsystem of AGORA2 Bacteroides sp 2 2 4, a genome-scale metabolic model of Bacteroides sp 2 2 4, version 2.01: 11 reactions and 17 genes.

1. Carbamoyl-Phosphate Synthase (Glutamine-Hydrolysing), EC 6.3.5.5
   2 ATP + L-glutamine + H2O + Bicarbonate => 2 ADP + Carbamoyl phosphate + L-glutamate + 2 H+ + phosphate  (cytosol)
   Genes: 469590.5.3786_4.peg or 469590.5.3787_1.peg or 469590.5.3965_1.peg

2. aspartate carbamoyltransferase, EC 2.1.3.2
   L-aspartate + Carbamoyl phosphate => N-Carbamoyl-L-aspartate + H+ + phosphate  (cytosol)
   Genes: 469590.5.4649_5.peg

3. Dihydroorotase, EC 3.5.2.3
   (S)-dihydroorotate + H2O <=> N-Carbamoyl-L-aspartate + H+  (cytosol)
   Genes: 469590.5.952_6.peg

4. CTP Synthase (Glutamine), EC 6.3.4.2
   ATP + L-glutamine + H2O + UTP => ADP + CTP + L-glutamate + 2 H+ + phosphate  (cytosol)
   Genes: 469590.5.3841_19.peg

5. (S)-Dihydroorotateoxygen oxidoreductase, EC 1.3.3.1
   (S)-dihydroorotate + O2 => Hydrogen peroxide + Orotate  (cytosol)
   Genes: 469590.5.peg.5641 and 469590.5.peg.5642

6. Orotidine-5-phosphate pyrophosphate phosphoribosyltransferase, EC 2.4.2.10
   Orotate + 5-Phospho-alpha-D-ribose 1-diphosphate => Orotidine 5-phosphate + Diphosphate  (cytosol)
   Genes: 469590.5.3452_13.peg

7. Orotidine-5-Phosphate Decarboxylase, EC 4.1.1.23
   H+ + Orotidine 5-phosphate => CO2 + UMP  (cytosol)
   Genes: 469590.5.1887_14.peg

8. Uridine Kinase (ATP:Uridine), EC 2.7.1.213, 2.7.1.48
   ATP + Uridine => ADP + H+ + UMP  (cytosol)
   Genes: 469590.5.peg.1007 or 469590.5.peg.409

9. uridine kinase (GTP:Uridine), EC 2.7.1.48
   GTP + Uridine => GDP + H+ + UMP  (cytosol)
   Genes: 469590.5.peg.1007 or 469590.5.peg.409

10. uridine kinase (ITP:Uridine), EC 2.7.1.48
   ITP(3-) + Uridine => H+ + IDP(3-) + UMP  (cytosol)
   Genes: 469590.5.peg.1007 or 469590.5.peg.409

11. yUMP synthetase, EC 4.2.1.70
   alpha-D-Ribose 5-phosphate + uracil <=> H2O + Pseudouridine 5-phosphate  (cytosol)
   Genes: (469590.5.peg.1427 and 469590.5.peg.1905) or (469590.5.peg.1734 and 469590.5.peg.3472 and 469590.5.peg.3902)

Genes: 469590.5.4649_5.peg, 469590.5.3786_4.peg, 469590.5.3787_1.peg, 469590.5.3965_1.peg, 469590.5.3841_19.peg, 469590.5.peg.5641, 469590.5.peg.5642, 469590.5.952_6.peg, 469590.5.1887_14.peg, 469590.5.3452_13.peg, 469590.5.peg.1007, 469590.5.peg.409, 469590.5.peg.1427, 469590.5.peg.1905, 469590.5.peg.1734, 469590.5.peg.3472, 469590.5.peg.3902

Subsystem: Pyrimidine synthesis